One subsystem of SRR9274838.asm1 (Gibbons-Lab/2021_microbiome_course_data), a genome-scale metabolic model of an organism or community that the file does not name: 7 reactions and 2 genes.
The model file names no subsystems; reactions are grouped by the subsystem or pathway that their identifiers have in BiGG, VMH, KEGG or MetaCyc, so a group may be only a fragment of its pathway.

1. Levulinate CoA ligase
   4 Oxopentanoate + ATP + CoA → 4 Oxopentanoyl CoA + AMP + Diphosphate  (cytosol)
   Genes: k141_233_71

2. 4 Oxopentanoyl CoA 4 dehydrogenase (NAD)
   4 Oxopentanoyl CoA + H+ + NADH → 4 Hydroxypentanoyl CoA + NAD+  (cytosol)
   Genes: k141_69_79

3. 4 Hydroxypentanoyl CoA kinase
   4 Hydroxypentanoyl CoA + ATP → 4 Phosphooxypentanoyl CoA + ADP + H+  (cytosol)

4. 4 (Phosphooxy pentanoyl CoA mutase
   4 Phosphooxypentanoyl CoA → 3 Pentenoyl CoA + Phosphate  (cytosol)

5. 4 (Phosphooxy pentanoyl CoA mutase
   3 Pentenoyl CoA ⇌ 2 Pentenoyl CoA  (cytosol)

6. 4 (Phosphooxy pentanoyl CoA mutase
   2 Pentenoyl CoA + H2O → 3-Hydroxypentoyl-CoA  (cytosol)

7. 4 Oxopentanoyl CoA 4 dehydrogenase (NADP)
   4 Oxopentanoyl CoA + H+ + NADPH → 4 Hydroxypentanoyl CoA + NADP+  (cytosol)
   Genes: k141_69_79

Subsystem: Alternate Carbon, Levulinate Metabolism